blankName (JBiaggi/GECKO): Histidine metabolism
Organism: Yarrowia lipolytica CLIB122
10 reactions and 8 genes.

reaction | equation | compartment | EC | gene rule | PMID
ATP phosphoribosyltransferase | ATP + PRPP + 2.17837 prot_Q99145 → diphosphate + 5-phosphoribosyl-ATP | cytoplasm | - | YALI0C05170g | -
phosphoribosyl-ATP pyrophosphatase | H2O + 5-phosphoribosyl-ATP + 36.1225 prot_Q6CGV2 → H+_p+1 + diphosphate + 1-(5-phosphoribosyl)-5'-AMP | cytoplasm | - | YALI0A15950g | -
phosphoribosyl-AMP cyclohydrolase | H2O + 1-(5-phosphoribosyl)-5'-AMP + 0.728333 prot_Q6CGV2 → 1-(5-phospho-D-ribosyl)-5-[(5-phospho-D-ribosylamino)methylideneamino]imidazole-4-carboxamide | cytoplasm | - | YALI0A15950g | -
1-(5-phosphoribosyl)-5-[(5-phosphoribosylamino)methylideneamino)imidazole-4-carboxamide isomerase | 1-(5-phospho-D-ribosyl)-5-[(5-phospho-D-ribosylamino)methylideneamino]imidazole-4-carboxamide + 0.252587 prot_Q6C2U0 → 5-[(5-phospho-1-deoxy-D-ribulos-1-ylamino)methylideneamino]-1-(5-phospho-D-ribosyl)imidazole-4-carboxamide | cytoplasm | - | YALI0F05192g | -
Imidazole-glycerol-3-phosphate synthase | L-glutamine + 5-[(5-phospho-1-deoxy-D-ribulos-1-ylamino)methylideneamino]-1-(5-phospho-D-ribosyl)imidazole-4-carboxamide + 0.00267501 prot_Q6CCR8 → H+_p+1 + AICAR + L-glutamate + D-erythro-1-(imidazol-4-yl)glycerol 3-phosphate | cytoplasm | - | YALI0C07128g | -
histidinol-phosphate transaminase | L-glutamate + 3-(imidazol-4-yl)-2-oxopropyl dihydrogen phosphate + 5.1583 prot_Q6C7F4 → 2-oxoglutarate + L-histidinol phosphate | cytoplasm | - | YALI0E01254g | -
histidinol-phosphatase | H2O + L-histidinol phosphate + 0.00467575 prot_Q6C6Z5 → phosphate + L-histidinol | cytoplasm | - | YALI0E05049g | -
histidinol dehydrogenase | 2 NAD + H2O + L-histidinol + 0.728333 prot_Q6CGV2 → 3 H+_p+1 + 2 NADH + L-histidine | cytoplasm | - | YALI0A15950g | -
hnRNP arginine N-methyltransferase | S-adenosyl-L-methionine + L-histidine + 1.00793 prot_Q6C5G4 → H+_p+1 + S-adenosyl-L-homocysteine + N(pros)-methyl-L-histidine | cytoplasm | - | YALI0E18282g | -
imidazoleglycerol-phosphate dehydratase | D-erythro-1-(imidazol-4-yl)glycerol 3-phosphate + 0.00673333 prot_Q6C3L0 → H2O + 3-(imidazol-4-yl)-2-oxopropyl dihydrogen phosphate | cytoplasm | - | YALI0E33957g | -